One subsystem of kaleta_new (LewisLabUCSD/celegans_reconciliation), a genome-scale metabolic model of Caenorhabditis elegans: 83 reactions and 44 genes.

- Adenosine 3,5-bisphosphate + H2O -> Phosphate + AMP in the cytosol. 3′(2′),5′-bisphosphate nucleotidase (EC 3.1.3.7), encoded by gpap-1 [WBGene00012390]. Synonyms: 3prime-phosphoadenylylsulfate 3prime-phosphatase, phosphoadenylate 3prime-nucleotidase,                          3prime(2prime),5prime-bisphosphonucleoside 3prime(2prime)-phosphohydrolase
proteins: MONOMER909-4033
citations:
- ATP + GDP -> H+ + GTP + ADP in the mitochondrion. Nucleoside-diphosphate kinase (EC 2.7.4.6), encoded by (R05G6.5 [WBGene00019899]) or (Y48G8AL.15 [WBGene00021692]). Synonyms: NDK, Nucleoside diphosphokinase, Nucleoside 5'-diphosphate phosphotransferase
proteins: R05G6.5, Y48G8AL.15
citations:
- ATP + GDP -> H+ + GTP + ADP in the cytosol. Nucleoside-diphosphate kinase (EC 2.7.4.6), encoded by (R05G6.5 [WBGene00019899]) or (F55A3.6 [WBGene00018851]) or (ndk-1 [WBGene00009119]) or (Y48G8AL.15 [WBGene00021692]). PMID 19645718. Synonyms: NDK, Nucleoside diphosphokinase, Nucleoside 5'-diphosphate phosphotransferase
proteins: R05G6.5, F55A3.6, F25H2.5, Y48G8AL.15
citations:
- ATP + GDP -> H+ + GTP + ADP in the nucleus. Nucleoside-diphosphate kinase (EC 2.7.4.6), encoded by (R05G6.5 [WBGene00019899]) or (ndk-1 [WBGene00009119]) or (Y48G8AL.15 [WBGene00021692]). PMID 19645718. Synonyms: NDK, Nucleoside diphosphokinase, Nucleoside 5'-diphosphate phosphotransferase
proteins: R05G6.5, F25H2.5, Y48G8AL.15
citations:
- dIDP + ATP -> H+ + dITP + ADP in the cytosol. RXN909 243 c (EC 2.7.4.6), encoded by ndk-1 [WBGene00009119]. PMID 19645718. Synonyms: none
proteins: F25H2.5
citations:
- H2O + dITP <-> dIMP + Diphosphate in the cytosol. 2'-Deoxyinosine-5'-triphosphate pyrophosphohydrolase (EC 3.6.1.19), encoded by hap-1 [WBGene00001823]. Synonyms: none
proteins: ZC395.7
citations:
- dIDP + ATP -> H+ + dITP + ADP in the nucleus. RXN909 243 n (EC 2.7.4.6), encoded by ndk-1 [WBGene00009119]. PMID 19645718. Synonyms: none
proteins: F25H2.5
citations:
- H2O + dITP <-> dIMP + Diphosphate in the nucleus. 2'-Deoxyinosine-5'-triphosphate pyrophosphohydrolase (EC 3.6.1.19), encoded by hap-1 [WBGene00001823]. Synonyms: none
proteins: ZC395.7
citations:
- H2O + AMP <-> Phosphate + Adenosine in the cytosol. AMP-5'-nucleotidase (EC 3.1.3.5), encoded by Y10G11A.1 [WBGene00012423]. Synonyms: none
proteins: Y10G11A.1
citations:
- ATP + Adenosine -> 2 H+ + AMP + ADP in the cytosol. Adenosine kinase (EC 2.7.1.20), encoded by adk-1 [WBGene00011128]. Synonyms: none
proteins: R07H5.8
citations:
- H2O + Adenosine -> ammonia + Inosine in the cytosol. Adenosine deaminase (EC 3.5.4.4), encoded by (adah-1 [WBGene00015551]) or (adr-1 [WBGene00000079]) or (adr-2 [WBGene00000080]) or (D2005.1 [WBGene00008397]) or (W01A8.7 [WBGene00044764]). Synonyms: Adenosine aminohydrolase
proteins: MONOMER909-2201, MONOMER909-4368, T20H4.4, D2005.1, W01A8.7
citations:
- Phosphate + Inosine <-> alpha-D-Ribose 1-phosphate + Hypoxanthine in the cytosol. PUNP5 c (EC 2.4.2.1), encoded by pnp-1 [WBGene00019298]. Synonyms: none
proteins: K02D7.1
citations:
- Diphosphate + IMP <-> 5-Phospho-alpha-D-ribose 1-diphosphate + Hypoxanthine in the cytosol. Hypoxanthine phosphoribosyltransferase (EC 2.4.2.8), encoded by hprt-1 [WBGene00013690]. Synonyms: Guanine phosphoribosyltransferase, Transphosphoribosidase, IMP diphosphorylase, IMP pyrophosphorylase, HGPRTase,                          Hypoxanthine-guanine phosphoribosyltransferase
proteins: Y105E8B.5
citations:
- Phosphate + Deoxyinosine <-> Hypoxanthine + 2-Deoxy-D-ribose 1-phosphate in the cytosol. DEOXYINOPHOSPHOR RXN c (EC 2.4.4.1), encoded by pnp-1 [WBGene00019298]. Synonyms: none
proteins: K02D7.1
citations:
- Adenine + 2-Deoxy-D-ribose 1-phosphate <-> Phosphate + 2-deoxyadenosine in the cytosol. DEOXYADENPHOSPHOR RXN c (EC 2.4.4.1), encoded by pnp-1 [WBGene00019298]. Synonyms: none
proteins: K02D7.1
citations:
- Phosphate + 2-deoxyadenosine -> H2O + dAMP in the cytosol. RXN909 247 c (EC 3.1.3.5), encoded by (ntfc-1 [WBGene00022201]) or (Y10G11A.1 [WBGene00012423]). Synonyms: none
proteins: MONOMER909-874, Y10G11A.1
citations:
- dAMP + ATP -> H+ + dADP + ADP in the cytosol. RXN909 248 c (EC 2.7.4.3), encoded by (F38B2.4 [WBGene00009531]) or (let-754 [WBGene00002879]). PMID 7906398. Synonyms: none
proteins: F38B2.4, C29E4.8
citations:
- H2O + dADP + Oxidized thioredoxin <-> ADP + 2 Reduced thioredoxin in the cytosol. RNDR1 c (EC 1.17.4.1), encoded by rnr-1 [WBGene00004391] and rnr-2 [WBGene00004392]. Synonyms: none
proteins: T23G5.1, C03C10.3
citations:
- GDP + 2 Reduced thioredoxin -> H2O + dGDP + Oxidized thioredoxin in the cytosol. RNDR2 c (EC 1.17.4.1), encoded by rnr-1 [WBGene00004391] and rnr-2 [WBGene00004392]. Synonyms: none
proteins: T23G5.1, C03C10.3
citations:
- H+ + dGDP + ADP -> ATP + dGMP in the cytosol. RXN909 261 c (EC 2.7.4.8), encoded by guk-1 [WBGene00020190]. Synonyms: none
proteins: MONOMER909-4619
citations:
- H2O + dGTP <-> Diphosphate + dGMP in the cytosol. nucleoside-triphosphate diphosphatase (EC 3.6.1.19), encoded by hap-1 [WBGene00001823]. Synonyms: none
proteins: ZC395.7
citations:
- dGDP + ATP -> H+ + dGTP + ADP in the cytosol. NDPK5 c (EC 2.7.4.6), encoded by (R05G6.5 [WBGene00019899]) or (F55A3.6 [WBGene00018851]) or (ndk-1 [WBGene00009119]) or (Y48G8AL.15 [WBGene00021692]). PMID 19645718. Synonyms: none
proteins: R05G6.5, F55A3.6, F25H2.5, Y48G8AL.15
citations:
- ATP + dADP -> dATP + ADP in the cytosol. NDPK8 c (EC 2.7.4.6), encoded by (R05G6.5 [WBGene00019899]) or (F55A3.6 [WBGene00018851]) or (ndk-1 [WBGene00009119]) or (Y48G8AL.15 [WBGene00021692]). PMID 19645718. Synonyms: none
proteins: R05G6.5, F55A3.6, F25H2.5, Y48G8AL.15
citations:
- dATP + AMP -> H+ + dADP + ADP in the cytosol. adenylate kinase (EC 2.7.4.3), encoded by (F38B2.4 [WBGene00009531]) or (let-754 [WBGene00002879]). PMID 7906398. Synonyms: none
proteins: F38B2.4, C29E4.8
citations:
- H+ + dADP -> dAMP + dATP in the cytosol. adenylate kinase (EC 2.7.4.3), encoded by (F38B2.4 [WBGene00009531]) or (let-754 [WBGene00002879]). PMID 7906398. Synonyms: none
proteins: F38B2.4, C29E4.8
citations:
- H2O + 2-deoxyadenosine <-> ammonia + Deoxyinosine in the cytosol. DADA c (EC 3.5.4.4), encoded by (adah-1 [WBGene00015551]) or (adr-2 [WBGene00000080]) or (adr-1 [WBGene00000079]) or (D2005.1 [WBGene00008397]) or (W01A8.7 [WBGene00044764]). Synonyms: none
proteins: MONOMER909-2201, T20H4.4, MONOMER909-4368, D2005.1, W01A8.7
citations:
- Phosphate + Deoxyguanosine <-> Guanine + 2-Deoxy-D-ribose 1-phosphate in the cytosol. DEOXYGUANPHOSPHOR RXN c (EC 2.4.2.1), encoded by pnp-1 [WBGene00019298]. Synonyms: none
proteins: K02D7.1
citations:
- H2O + Guanine -> ammonia + Xanthine in the cytosol. Guanine deaminase (EC 3.5.4.3), encoded by cpin-1 [WBGene00000775]. Synonyms: GAH, Guanine aminase, Guanase
proteins: F38E11.3
citations:
- H2O + Xanthine + NAD+ <-> H+ + Urate + NADH in the cytosol. Xanthine dehydrogenase (EC 1.17.1.4), encoded by xdh-1 [WBGene00010083]. Synonyms: Xanthine oxidoreductase
proteins: F55B11.1
citations:
- Xanthosine 5-phosphate + Diphosphate <-> Xanthine + 5-Phospho-alpha-D-ribose 1-diphosphate in the cytosol. Xanthine-guanine phosphoribosyltransferase (EC 2.4.2.22), no gene assigned. Synonyms: none
citations:
- H2O + Hypoxanthine + NAD+ <-> Xanthine + H+ + NADH in the cytosol. HXAND c (EC 1.17.1.4), encoded by xdh-1 [WBGene00010083]. Synonyms: none
proteins: F55B11.1
citations:
- H2O + Hypoxanthine <-> Xanthine + 2 H+ in the cytosol. RXN0 902 c, no gene assigned. Synonyms: none
citations:
- Phosphate + Xanthosine <-> Xanthine + alpha-D-Ribose 1-phosphate in the cytosol. PUNP7 c (EC 2.4.2.1), encoded by pnp-1 [WBGene00019298]. Synonyms: none
proteins: K02D7.1
citations:
- H2O + IMP <-> Phosphate + Inosine in the cytosol. NTD11 c (EC 3.1.3.5), encoded by (ntfc-1 [WBGene00022201]) or (Y10G11A.1 [WBGene00012423]). Synonyms: IMP 5'-nucleotidase
proteins: MONOMER909-874, Y10G11A.1
citations:
- ATP + Inosine -> 2 H+ + IMP + ADP in the cytosol. Inosine kinase (EC 2.7.1.73), no gene assigned. Synonyms: none
citations:
- Phosphate + H+ + IMP -> H2O + IDP in the cytosol. RXN909 249 c (EC 3.6.1.6), encoded by (uda-1 [WBGene00010697]) or (mig-23 [WBGene00003254]). Synonyms: none
proteins: K08H10.4, R07E4.4
citations:
- ATP + IDP -> H+ + ITP + ADP in the cytosol. RXN909 244 c (EC 2.7.4.6), encoded by ndk-1 [WBGene00009119]. PMID 19645718. Synonyms: none
proteins: F25H2.5
citations:
- H2O + ITP -> Diphosphate + IMP in the cytosol. RXN909 246 c (EC 3.6.1.19), encoded by hap-1 [WBGene00001823]. Synonyms: none
proteins: ZC395.7
citations:
- L-aspartate + IMP + GTP <-> Phosphate + 2 H+ + N6-(1,2-Dicarboxyethyl)-AMP + GDP in the cytosol. adenylosuccinate synthetase (EC 6.3.4.4), encoded by (adss-1 [WBGene00016509]) or (adss-1 [WBGene00016509]) or (adss-1 [WBGene00016509]). Synonyms: Succinoadenylic kinosynthetase, IMP--aspartate ligase
proteins: MONOMER909-1603
citations:
- N6-(1,2-Dicarboxyethyl)-AMP <-> AMP + Fumarate in the cytosol. Adenylosuccinate lyase (EC 4.3.2.2), encoded by adsl-1 [WBGene00011064]. Synonyms: Adenylosuccinase
proteins: MONOMER909-4405
citations:
- H2O + IMP + NAD+ <-> Xanthosine 5-phosphate + H+ + NADH in the cytosol. IMP dehydrogenase (EC 1.1.1.205), encoded by T22D1.3 [WBGene00020682]. Synonyms: Inosine monophosphate oxidoreductase, IMP oxidoreductase, Inosinate dehydrogenase, Inosinic acid dehydrogenase,                          Inosine-5'-monophosphate dehydrogenase
proteins: MONOMER909-2205
citations:
- H2O + Xanthosine 5-phosphate + L-glutamine + ATP -> Diphosphate + 3 H+ + L-glutamate + GMP + AMP in the cytosol. GMP synthetase (glutamine-hydrolysing) (EC 6.3.5.2), encoded by (gmps-1 [WBGene00010912]) or (gmps-1 [WBGene00010912]). Synonyms: Glutamine amidotransferase
proteins: MONOMER909-3398
citations:
- H2O + GMP <-> Phosphate + Guanosine in the cytosol. NTD9 c (EC 3.1.3.5), encoded by (ntfc-1 [WBGene00022201]) or (Y10G11A.1 [WBGene00012423]). Synonyms: GMP 5'-nucleotidase
proteins: MONOMER909-874, Y10G11A.1
citations:
- H2O + Xanthosine 5-phosphate <-> Phosphate + Xanthosine in the cytosol. NTD10 c (EC 3.1.3.5), encoded by (ntfc-1 [WBGene00022201]) or (Y10G11A.1 [WBGene00012423]). Synonyms: none
proteins: MONOMER909-874, Y10G11A.1
citations:
- H2O + GDP -> Phosphate + H+ + GMP in the cytosol. Guanosine-diphosphatase (EC 3.6.1.42), encoded by (uda-1 [WBGene00010697]) or (mig-23 [WBGene00003254]). Synonyms: GDPase
proteins: K08H10.4, R07E4.4
citations:
- H2O + GDP -> Phosphate + H+ + GMP in the mitochondrion. Guanosine-diphosphatase (EC 3.6.1.42), encoded by apy-1 [WBGene00017244]. Synonyms: GDPase
proteins: F08C6.6
citations:
- GTP + Electron transfer flavoprotein reduced -> H2O + dGTP + Electron transfer flavoprotein oxidized in the cytosol. RNTR2 c (EC 1.17.4.2), no gene assigned. Synonyms: none
citations:
- GDP + reduced NrdH glutaredoxin-like protein -> H2O + dGDP + oxidized NrdH glutaredoxin-like protein in the cytosol. RXN0 748 c (EC 1.17.4.-), no gene assigned. Synonyms: none
citations:
- ATP + GDP -> H+ + GTP + ADP in the cytosol. NDPK1 c (EC 2.7.4.6), encoded by (R05G6.5 [WBGene00019899]) or (F55A3.6 [WBGene00018851]) or (ndk-1 [WBGene00009119]) or (Y48G8AL.15 [WBGene00021692]). PMID 19645718. Synonyms: none
proteins: R05G6.5, F55A3.6, F25H2.5, Y48G8AL.15
citations:
- Phosphate + Xanthosine <-> Xanthine + alpha-D-Ribose 1-phosphate in the nucleus. PUNP7 n (EC 2.4.2.1), encoded by pnp-1 [WBGene00019298]. Synonyms: none
proteins: K02D7.1
citations:
- Phosphate + Inosine <-> alpha-D-Ribose 1-phosphate + Hypoxanthine in the nucleus. PUNP5 n (EC 2.4.2.1), encoded by pnp-1 [WBGene00019298]. Synonyms: none
proteins: K02D7.1
citations:
- Phosphate + Deoxyinosine <-> Hypoxanthine + 2-Deoxy-D-ribose 1-phosphate in the nucleus. DEOXYINOPHOSPHOR RXN n (EC 2.4.4.1), encoded by pnp-1 [WBGene00019298]. Synonyms: none
proteins: K02D7.1
citations:
- Adenine + 2-Deoxy-D-ribose 1-phosphate <-> Phosphate + 2-deoxyadenosine in the nucleus. DEOXYADENPHOSPHOR RXN n (EC 2.4.4.1), encoded by pnp-1 [WBGene00019298]. Synonyms: none
proteins: K02D7.1
citations:
- Phosphate + 2-deoxyadenosine -> H2O + dAMP in the nucleus. RXN909 247 n (EC 3.1.3.5), encoded by ntfc-1 [WBGene00022201]. Synonyms: none
proteins: MONOMER909-874
citations:
- dAMP + ATP -> H+ + dADP + ADP in the nucleus. RXN909 248 n (EC 2.7.4.3), encoded by let-754 [WBGene00002879]. PMID 7906398. Synonyms: none
proteins: C29E4.8
citations:
- H2O + dADP + Oxidized thioredoxin <-> ADP + 2 Reduced thioredoxin in the nucleus. RNDR1 n (EC 1.17.4.1), encoded by rnr-1 [WBGene00004391] and rnr-2 [WBGene00004392]. Synonyms: none
proteins: T23G5.1, C03C10.3
citations:
- GDP + 2 Reduced thioredoxin -> H2O + dGDP + Oxidized thioredoxin in the nucleus. RNDR2 n (EC 1.17.4.1), encoded by rnr-1 [WBGene00004391] and rnr-2 [WBGene00004392]. Synonyms: none
proteins: T23G5.1, C03C10.3
citations:
- dGDP + ATP -> H+ + dGTP + ADP in the nucleus. NDPK5 n (EC 2.7.4.6), encoded by (R05G6.5 [WBGene00019899]) or (ndk-1 [WBGene00009119]) or (Y48G8AL.15 [WBGene00021692]). PMID 19645718. Synonyms: none
proteins: R05G6.5, F25H2.5, Y48G8AL.15
citations:
- H2O + dGTP <-> Diphosphate + dGMP in the nucleus. nucleoside-triphosphate diphosphatase (EC 3.6.1.19), encoded by hap-1 [WBGene00001823]. Synonyms: none
proteins: ZC395.7
citations:
- ATP + dADP -> dATP + ADP in the nucleus. NDPK8 n (EC 2.7.4.6), encoded by (R05G6.5 [WBGene00019899]) or (ndk-1 [WBGene00009119]) or (Y48G8AL.15 [WBGene00021692]). PMID 19645718. Synonyms: none
proteins: R05G6.5, F25H2.5, Y48G8AL.15
citations:
- dATP + AMP -> H+ + dADP + ADP in the nucleus. adenylate kinase (EC 2.7.4.3), encoded by let-754 [WBGene00002879]. PMID 7906398. Synonyms: none
proteins: C29E4.8
citations:
- H+ + dADP -> dAMP + dATP in the nucleus. adenylate kinase (EC 2.7.4.3), encoded by let-754 [WBGene00002879]. PMID 7906398. Synonyms: none
proteins: C29E4.8
citations:
- H2O + 2-deoxyadenosine <-> ammonia + Deoxyinosine in the nucleus. DADA n (EC 3.5.4.4), encoded by (adah-1 [WBGene00015551]) or (adr-2 [WBGene00000080]) or (adr-1 [WBGene00000079]). Synonyms: none
proteins: MONOMER909-2201, T20H4.4, MONOMER909-4368
citations:
- Phosphate + Deoxyguanosine <-> Guanine + 2-Deoxy-D-ribose 1-phosphate in the nucleus. DEOXYGUANPHOSPHOR RXN n (EC 2.4.2.1), encoded by pnp-1 [WBGene00019298]. Synonyms: none
proteins: K02D7.1
citations:
- ATP + GDP -> H+ + GTP + ADP in the nucleus. NDPK1 n (EC 2.7.4.6), encoded by (R05G6.5 [WBGene00019899]) or (ndk-1 [WBGene00009119]) or (Y48G8AL.15 [WBGene00021692]). PMID 19645718. Synonyms: none
proteins: R05G6.5, F25H2.5, Y48G8AL.15
citations:
- ATP + GDP -> H+ + GTP + ADP in the mitochondrion. NDPK1 m (EC 2.7.4.6), encoded by (R05G6.5 [WBGene00019899]) or (Y48G8AL.15 [WBGene00021692]). Synonyms: none
proteins: R05G6.5, Y48G8AL.15
citations:
- ATP + Adenosine -> 2 H+ + AMP + ADP in the mitochondrion. Adenosine kinase (EC 2.7.1.20), encoded by adk-1 [WBGene00011128]. Synonyms: none
proteins: R07H5.8
citations:
- ATP + IDP -> H+ + ITP + ADP in the nucleus. RXN909 244 n (EC 2.7.4.6), encoded by ndk-1 [WBGene00009119]. PMID 19645718. Synonyms: none
proteins: F25H2.5
citations:
- H2O + ITP -> Diphosphate + IMP in the nucleus. RXN909 246 n (EC 3.6.1.19), encoded by hap-1 [WBGene00001823]. Synonyms: none
proteins: ZC395.7
citations:
- ATP + Guanosine -> 2 H+ + GMP + ADP in the mitochondrion. GSNK m (EC 2.7.1.73), no gene assigned. Synonyms: none
citations:
- H2O + AMP <-> alpha-D-Ribose 5-phosphate + Adenine in the cytosol. AMP nucleosidase (EC 3.2.2.4), no gene assigned. Synonyms: none
citations:
- H2O + Adenosine -> ammonia + Inosine in the nucleus. Adenosine deaminase (EC 3.5.4.4), encoded by (adah-1 [WBGene00015551]) or (adr-1 [WBGene00000079]) or (adr-2 [WBGene00000080]). Synonyms: Adenosine aminohydrolase
proteins: MONOMER909-2201, MONOMER909-4368, T20H4.4
citations:
- ATP + Electron transfer flavoprotein reduced -> H2O + dATP + Electron transfer flavoprotein oxidized in the cytosol. RNTR1 c (EC 1.17.4.2), no gene assigned. Synonyms: none
citations:
- H2O + AMP -> ammonia + IMP in the cytosol. AMP deaminase (EC 3.5.4.6), encoded by ampd-1 [WBGene00016415]. Synonyms: AMP aminohydrolase, 5-AMP deaminase, Adenylate deaminase, Adenylic acid deaminase, AMP aminase, Myoadenylate deaminase
proteins: MONOMER909-3782
citations:
- GTP <-> Diphosphate + 3,5-Cyclic GMP in the cytosol. Guanylate cyclase (EC 4.6.1.2), encoded by (gcy-28 [WBGene00020131]) or (gcy-1 [WBGene00001528]) or (gcy-36 [WBGene00001556]) or (gcy-32 [WBGene00001552]) or (gcy-34 [WBGene00001554]) or (gcy-33 [WBGene00001553]) or (gcy-18 [WBGene00001543]) or (gcy-8 [WBGene00001535]) or (gcy-23 [WBGene00001548]) or (gcy-37 [WBGene00001557]) or (gcy-12 [WBGene00001538]) or (gcy-35 [WBGene00001555]). Synonyms: Guanyl cyclase, Guanylyl cyclase
proteins: MONOMER909-4583, AH6.1, C46E1.2, C06B3.8, M04G12.3, F57F5.2, ZK896.8, C49H3.1, T26C12.4, C54E4.3, F08B1.2, T04D3.4
citations:
- H2O + dADP + Oxidized thioredoxin <-> ADP + 2 Reduced thioredoxin in the mitochondrion. RNDR1 m (EC 1.17.4.1), encoded by rnr-1 [WBGene00004391] and rnr-2 [WBGene00004392]. Synonyms: none
proteins: T23G5.1, C03C10.3
citations:
- GDP + 2 Reduced thioredoxin -> H2O + dGDP + Oxidized thioredoxin in the mitochondrion. RNDR2 m (EC 1.17.4.1), encoded by rnr-1 [WBGene00004391] and rnr-2 [WBGene00004392]. Synonyms: none
proteins: T23G5.1, C03C10.3
citations:
- H+ + dGDP + ADP -> ATP + dGMP in the mitochondrion. RXN909 261 m (EC 2.7.4.8), encoded by guk-1 [WBGene00020190]. Synonyms: none
proteins: MONOMER909-4619
citations:
- dGDP + ATP -> H+ + dGTP + ADP in the mitochondrion. NDPK5 m (EC 2.7.4.6), encoded by (R05G6.5 [WBGene00019899]) or (Y48G8AL.15 [WBGene00021692]). Synonyms: none
proteins: R05G6.5, Y48G8AL.15
citations:
- dATP + AMP -> H+ + dADP + ADP in the mitochondrion. adenylate kinase (EC 2.7.4.3), encoded by (ZK673.2 [WBGene00014058]) or (F38B2.4 [WBGene00009531]) or (let-754 [WBGene00002879]). PMID 7906398. Synonyms: none
proteins: ZK673.2, F38B2.4, C29E4.8
citations:
- ATP + dADP -> dATP + ADP in the mitochondrion. NDPK8 m (EC 2.7.4.6), encoded by (R05G6.5 [WBGene00019899]) or (Y48G8AL.15 [WBGene00021692]). Synonyms: none
proteins: R05G6.5, Y48G8AL.15
citations:
- H+ + dADP -> dAMP + dATP in the mitochondrion. adenylate kinase (EC 2.7.4.3), encoded by (ZK673.2 [WBGene00014058]) or (F38B2.4 [WBGene00009531]) or (let-754 [WBGene00002879]). PMID 7906398. Synonyms: none
proteins: ZK673.2, F38B2.4, C29E4.8
citations:
- dAMP + ATP -> H+ + dADP + ADP in the mitochondrion. RXN909 248 m (EC 2.7.4.3), encoded by (ZK673.2 [WBGene00014058]) or (F38B2.4 [WBGene00009531]) or (let-754 [WBGene00002879]). PMID 7906398. Synonyms: none
proteins: ZK673.2, F38B2.4, C29E4.8
citations:

Subsystem: purine metabolism